KBase model GCF_000418365.1: Phenylalanine metabolism
Organism: Corynebacterium terpenotabidum Y-11
6 reactions and 8 genes.
The model file names no subsystems; reactions are grouped by the subsystem or pathway that their identifiers have in BiGG, VMH, KEGG or MetaCyc, so a group may be only a fragment of its pathway.

- H2O + H+ + 2-Phenylacetamide <=> NH3 + PACT in the cytosol. 2-phenylacetamide amidohydrolase (EC 3.5.1.4), encoded by A606_RS01485.
- NADH + O2 + H+ + Melilotate => H2O + NAD + 2,3-Dihydroxyphenylpropanoate in the cytosol. 3-(2-hydroxyphenyl)propanoate,NADH2:oxygen oxidoreductase(3-hydroxylating) (EC 1.14.13.4), encoded by A606_RS01175.
- NAD + 4 H+ + (3S)-3-Hydroxyadipyl-CoA <=> NADH + 3-Oxoadipyl-CoA in the cytosol. (S)-3-hydroxyacyl-CoA:NAD+ oxidoreductase (EC 1.1.1.157, 1.1.1.35), encoded by A606_RS01890 and A606_RS01215 and A606_RS04185 and A606_RS03190.
- NADH + O2 + H+ + 3-Coumaric acid => H2O + NAD + 2,3-dihydroxicinnamic acid in the cytosol. (2E)-3-(3-hydroxyphenyl)prop-2-enoate,NADH:oxygen oxidoreductase (2-hydroxylating) (EC 1.14.13.127), encoded by A606_RS01175.
- NADH + O2 + H+ + Dihydro-3-coumaric acid => H2O + NAD + 2,3-Dihydroxyphenylpropanoate in the cytosol. 3-(3-hydroxyphenyl)propanoate,NADH:oxygen oxidoreductase (2-hydroxylating) (EC 1.14.13.127), encoded by A606_RS01175.
- 2-Oxoglutarate + L-Phenylalanine <=> L-Glutamate + Phenylpyruvate in the cytosol. L-Phenylalanine:2-oxoglutarate aminotransferase (EC 2.6.1.1, 2.6.1.5, 2.6.1.57), encoded by A606_RS04970 and A606_RS11125.